SRR9219863.asm1 (Gibbons-Lab/2021_microbiome_course_data): Vitamins and Cofactor Biosynthesis
Organism: an organism or community that the file does not name
8 reactions and 8 genes.
The model file names no subsystems; reactions are grouped by the subsystem or pathway that their identifiers have in BiGG, VMH, KEGG or MetaCyc, so a group may be only a fragment of its pathway.

- Adenosyl-cobyric acid + 1-Aminopropan-2-ol + ATP → Adenosyl cobinamide + ADP + H+ + Phosphate in the cytosol. Adenosylcobinamide-phosphate synthase (EC 6.3.1.10), encoded by k141_1337_5 or k141_1337_6. KEGG R07302; MetaNetX MNXR95438.
- Adenosyl-cobyric acid + D-1-Aminopropan-2-ol O-phosphate + ATP → Adenosyl cobinamide phosphate + ADP + H+ + Phosphate in the cytosol. Adenosylcobinamide-phosphate synthase (EC 6.3.1.10), encoded by k141_127_9 or k141_1337_5 or k141_1337_6. Rhea 21896, 21897; KEGG R06529; MetaNetX MNXR95439.
- 4-Amino-5-hydroxymethyl-2-methylpyrimidine + CTP → 4-Amino-2-methyl-5-phosphomethylpyrimidine + CDP + H+ in the cytosol. Hydroxymethylpyrimidine kinase (CTP), encoded by k141_1180_2. MetaNetX MNXR143165.
- 4-Amino-5-hydroxymethyl-2-methylpyrimidine + UTP → 4-Amino-2-methyl-5-phosphomethylpyrimidine + H+ + UDP in the cytosol. Hydroxymethylpyrimidine kinase (UTP), encoded by k141_1180_2. MetaNetX MNXR143166.
- 4-Amino-5-hydroxymethyl-2-methylpyrimidine + GTP → 4-Amino-2-methyl-5-phosphomethylpyrimidine + GDP + H+ in the cytosol. Hydroxymethylpyrimidine kinase (GTP), encoded by k141_1180_2. MetaNetX MNXR143167.
- Flavin adenine dinucleotide reduced + H+ + 5,10-Methylenetetrahydrofolate → 5-Methyltetrahydrofolate + Flavin adenine dinucleotide oxidized in the cytosol. 5,10-methylenetetrahydrofolate reductase (FADH2) (EC 1.7.99.5), encoded by k141_887_125. MetaNetX MNXR101753.
- D-4'-Phosphopantothenate + CTP + L-Cysteine → N-((R)-4-Phosphopantothenoyl)-L-cysteine + CDP + H+ + Phosphate in the cytosol. Phosphopantothenate-cysteine ligase (EC 6.3.2.5), encoded by k141_825_4 or k141_956_34. MetaNetX MNXR103118.
- 3 Menaquinone 8 + Protoporphyrinogen IX → 3 Menaquinol 8 + Protoporphyrin in the cytosol. Protoporphyrinogen oxidase (anaerobic, menaquinone), encoded by k141_716_84. Rhea 30575, 30576; MetaNetX MNXR103129.